HOT1A3_2OrMore_gapfill_model_SEED_model (wosnat/HOT1A3-model): Histidine metabolism
Organism: an organism or community that the file does not name
16 reactions and 17 genes.
The model file names no subsystems; reactions are grouped by the subsystem or pathway that their identifiers have in BiGG, VMH, KEGG or MetaCyc, so a group may be only a fragment of its pathway.

1. 5-Amino-2-oxopentanoate:2-oxoglutarate aminotransferase, EC 2.6.1.9
   2-Oxoglutarate + L-histidinol-phosphate ⇌ L-Glutamate + imidazole acetol-phosphate  (cytosol_0)
   Genes: ACZ81_RS16165 or ACZ81_RS11420 or ACZ81_RS12715

2. N-Formimino-L-glutamate formiminohydrolase, EC 3.5.3.8
   L-Glutamate + Formamide → H2O + N-Formimino-L-glutamate  (cytosol_0)
   Genes: ACZ81_RS04155

3. 1 5 phospho D ribosyl ATP diphosphate phospho alpha D ribosyl transferase, EC 2.4.2.17
   ATP + PRPP → PPi + H+ + Phosphoribosyl-ATP  (cytosol_0)
   Genes: ACZ81_RS12705

4. Phosphoribosyl-ATP pyrophosphohydrolase, EC 3.6.1.31
   H2O + Phosphoribosyl-ATP → PPi + 2 H+ + Phosphoribosyl-AMP  (cytosol_0)
   Genes: ACZ81_RS12740

5. 1-(5-phospho-D-ribosyl)-AMP 1,6-hydrolase, EC 3.5.4.19
   H2O + Phosphoribosyl-AMP ⇌ phosphoribosylformiminoaicar-phosphate  (cytosol_0)
   Genes: ACZ81_RS12740

6. N 5 Phospho D ribosylformimino 5 amino 1 5 phospho D ribosyl 4 imidazolecarboxamide ketol isomerase, EC 5.3.1.16
   H+ + phosphoribosylformiminoaicar-phosphate ⇌ phosphoribulosylformimino-AICAR-phosphate  (cytosol_0)
   Genes: ACZ81_RS12730

7. Imidazole-glycerol-3-phosphate synthase, EC 2.4.2.-, 4.1.3.-, 4.3.2.10
   L-Glutamine + phosphoribulosylformimino-AICAR-phosphate → L-Glutamate + 2 H+ + D-erythro-imidazol-glycerol-phosphate + AICAR  (cytosol_0)
   Genes: ACZ81_RS12725 or ACZ81_RS12735

8. D-erythro-1-(Imidazol-4-yl)glycerol 3-phosphate hydro-lyase, EC 4.2.1.19
   D-erythro-imidazol-glycerol-phosphate → H2O + imidazole acetol-phosphate  (cytosol_0)
   Genes: ACZ81_RS12720

9. L-Histidinol-phosphate phosphohydrolase, EC 3.1.3.15
   H2O + L-histidinol-phosphate → Phosphate + L-Histidinol  (cytosol_0)
   Genes: ACZ81_RS12720

10. L-Histidinol:NAD+ oxidoreductase, EC 1.1.1.23
   NAD + L-Histidinol ⇌ NADH + H+ + L-Histidinal  (cytosol_0)
   Genes: ACZ81_RS12710

11. L-Histidinal:NAD+ oxidoreductase, EC 1.1.1.23
   H2O + NAD + L-Histidinal → NADH + 2 H+ + L-Histidine  (cytosol_0)
   Genes: ACZ81_RS12710

12. L histidine ammonia lyase urocanate forming, EC 4.3.1.3
   L-Histidine → NH3 + Urocanate  (cytosol_0)
   Genes: ACZ81_RS04175

13. 4,5-Dihydro-4-oxo-5-imidazolepropanoate hydro-lyase, EC 4.2.1.49
   H+ + 4-Imidazolone-5-propanoate ⇌ H2O + Urocanate  (cytosol_0)
   Genes: ACZ81_RS04170

14. 4-imidazolone-5-propanoate amidohydrolase, EC 3.5.2.7
   H2O + H+ + 4-Imidazolone-5-propanoate → N-Formimino-L-glutamate  (cytosol_0)
   Genes: ACZ81_RS04160

15. N-Formyl-L-aspartate amidohydrolase, EC 3.5.1.15, 3.5.1.8
   H2O + N-Formyl-L-aspartate ⇌ L-Aspartate + Formate  (cytosol_0)
   Genes: ACZ81_RS14715

16. Imidazole acetaldehyde:NAD+ oxidoreductase, EC 1.2.1.3
   H2O + NAD + Imidazole acetaldehyde → NADH + 2 H+ + 4-Imidazoleacetate  (cytosol_0)
   Genes: ACZ81_RS15990 or ACZ81_RS02375

Genes: ACZ81_RS16165, ACZ81_RS11420, ACZ81_RS12715, ACZ81_RS04175, ACZ81_RS12705, ACZ81_RS12720, ACZ81_RS12710, ACZ81_RS12740, ACZ81_RS12730, ACZ81_RS04160, ACZ81_RS14715, ACZ81_RS12725, ACZ81_RS12735, ACZ81_RS15990, ACZ81_RS02375, ACZ81_RS04155, ACZ81_RS04170